De Novo Triacylglycerol Biosynthesis TG(10:0/a-13:0/18:0) (SMP0158759, PW160428)

Organism: Bos taurus
Category: Metabolite Pathway / Metabolic
Propagated by homology from SMP0031928

Summary
A triglyceride (TG, triacylglycerol, TAG, or triacylglyceride) is an ester derived from glycerol and three fatty acids. Triglycerides are the main constituents of body fat in humans and other animals, as well as vegetable fat. They are also present in the blood to enable the bidirectional transference of adipose fat and blood glucose from the liver, and are a major component of human skin oils. (Wikipedia) De novo biosynthesis of triglycerides is also known as the phosphatidic acid pathway, and it is mainly associated with the liver and adipose tissue. All membrane-localized enzymes are coloured dark green in the image. First, dihydroxyacetone phosphate (or glycerone phosphate) from glycolysis is used by the cytosolic enzyme glycerol-3-phosphate dehydrogenase [NAD(+)] to synthesize sn-glycerol 3-phosphate. Second, the mitochondrial outer membrane enzyme glycerol-3-phosphate acyltransferase esterifies an acyl-group to the sn-1 position of sn-glycerol 3-phosphate to form 1-acyl-sn-glycerol 3-phosphate (lysophosphatidic acid or LPA). The next three steps are localized to the endoplasmic reticulum membrane. The enzyme 1-acyl-sn-glycerol-3-phosphate acyltransferase converts LPA into phosphatidic acid (1,2-diacyl-sn-glycerol 3-phosphate) by esterifying an acyl-group to the sn-2 position of the glycerol backbone. Next, magnesium-dependent phosphatidate phosphatase catalyzes the conversion of phosphatidic acid into diacylglycerol. Last, the enzyme diacylglycerol O-acyltransferase synthesizes triacylglycerol from diacylglycerol and a fatty acyl-CoA.

Reactions among these elements
1. Dihydroxyacetone phosphate + NADH => Glycerol 3-phosphate + NAD; catalysed by Glycerol-3-phosphate dehydrogenase [NAD(+)], cytoplasmic (GPD1)
2. Decanoyl-CoA + Glycerol 3-phosphate => Coenzyme A + LysoPA(10:0/0:0); catalysed by Glycerol-3-phosphate acyltransferase (GNPAT), glycerol-3-phosphate acyltransferase
3. LysoPA(10:0/0:0) + Anteisotridecanoyl-CoA => Coenzyme A + PA(10:0/a-13:0); catalysed by 1-Acyl-sn-glycerol-3-phosphate acyltransferase (AGPAT1)
4. PA(10:0/a-13:0) + Water => DG(10:0/a-13:0/0:0) + Phosphate; catalysed by Phosphatidate phosphatase
5. DG(10:0/a-13:0/0:0) + Stearoyl-CoA => TG(10:0/a-13:0/18:0) + Coenzyme A; catalysed by Diacylglycerol O-acyltransferase

Proteins
Glycerol-3-phosphate dehydrogenase [NAD(+)], cytoplasmic (GPD1, Q5EA88)

Metabolites
Anteisotridecanoyl-CoA; Coenzyme A; Decanoyl-CoA; DG(10:0/a-13:0/0:0); Dihydroxyacetone phosphate; Glycerol 3-phosphate; Hydrogen Ion; LysoPA(10:0/0:0); NAD; NADH; PA(10:0/a-13:0); Phosphate; Stearoyl-CoA; TG(10:0/a-13:0/18:0); Water

References
PMID 16305752, PMID 16276094, PMID 11860120, PMID 19393038, PMID 11827942, PMID 12077321